ecModel_batch (SysBioChalmers/EnzymeConstrained_humanModels): Cholesterol biosynthesis 2
Organism: Homo sapiens
4 reactions and 3 genes.
The model file names no subsystems; reactions are grouped by the subsystem or pathway that their identifiers have in BiGG, VMH, KEGG or MetaCyc, so a group may be only a fragment of its pathway.

reaction | equation | compartment | EC | gene rule | PMID
(No1) | 5alpha-cholesta-7,24-dien-3beta-ol [cytosol] + H+ [cytosol] + NADPH [cytosol] + 0.00162443 prot_Q15392 [extracellular] => lathosterol [cytosol] + NADP+ [cytosol] | several | - | DHCR24 | -
(No1) | H+ [cytosol] + lathosterol [cytosol] + NADH [cytosol] + O2 [cytosol] + 0.000793651 prot_O75845 [extracellular] => 2 H2O [cytosol] + NAD+ [cytosol] + provitamin D3 [cytosol] | several | - | SC5D | -
(No1) | H+ [cytosol] + NADPH [cytosol] + provitamin D3 [cytosol] + 0.505472 prot_Q9UBM7 [extracellular] => cholesterol [cytosol] + NADP+ [cytosol] | several | - | DHCR7 | -
(No1) | H+ [cytosol] + lathosterol [cytosol] + NADPH [cytosol] + O2 [cytosol] + 0.000793651 prot_O75845 [extracellular] => 2 H2O [cytosol] + NADP+ [cytosol] + provitamin D3 [cytosol] | several | - | SC5D | -